Cardiolipin Biosynthesis CL(20:2(11Z,14Z)/20:4(5Z,8Z,11Z,14Z)/20:3(11Z,14Z,17Z)/16:1(9Z)) (PW341539)

Organism: Mus musculus
Category: Metabolic
Propagated by homology from PW251986

Description
Cardiolipin (CL) is an important component of the inner mitochondrial membrane where it constitutes about 20% of the total lipid composition. It is essential for the optimal function of numerous enzymes that are involved in mitochondrial energy metabolism (Wikipedia). Cardiolipin biosynthesis occurs mainly in the mitochondria, but there also exists an alternative synthesis route for CDP-diacylglycerol that takes place in the endoplasmic reticulum. This second route may supplement this pathway. All membrane-localized enzymes are coloured dark green in the image. First, dihydroxyacetone phosphate (or glycerone phosphate) from glycolysis is used by the cytosolic enzyme glycerol-3-phosphate dehydrogenase [NAD(+)] to synthesize sn-glycerol 3-phosphate. Second, the mitochondrial outer membrane enzyme glycerol-3-phosphate acyltransferase esterifies an acyl-group to the sn-1 position of sn-glycerol 3-phosphate to form 1-acyl-sn-glycerol 3-phosphate (lysophosphatidic acid or LPA). Third, the enzyme 1-acyl-sn-glycerol-3-phosphate acyltransferase converts LPA into phosphatidic acid (PA or 1,2-diacyl-sn-glycerol 3-phosphate) by esterifying an acyl-group to the sn-2 position of the glycerol backbone. PA is then transferred to the inner mitochondrial membrane to continue cardiolipin synthesis. Fourth, magnesium-dependent phosphatidate cytidylyltransferase catalyzes the conversion of PA into CDP-diacylglycerol. Fifth, CDP-diacylglycerol--glycerol-3-phosphate 3-phosphatidyltransferase synthesizes phosphatidylglycerophosphate (PGP). Sixth, phosphatidylglycerophosphatase and protein-tyrosine phosphatase dephosphorylates PGP to form phosphatidylglycerol (PG). Last, cardiolipin synthase catalyzes the synthesis of cardiolipin by transferring a phosphatidyl group from a second CDP-diacylglycerol to PG. It requires a divalent metal cation cofactor.

Reactions among these elements
1. Dihydroxyacetone phosphate + NADH => Glycerol 3-phosphate + NAD; catalysed by Glycerol-3-phosphate dehydrogenase [NAD(+)], cytoplasmic (Gpd1)
2. Eicosadienoyl-CoA + Glycerol 3-phosphate => Coenzyme A + LysoPA(20:2(11Z,14Z)/0:0); catalysed by Glycerol-3-phosphate acyltransferase (Gpam)
3. LysoPA(20:2(11Z,14Z)/0:0) + Arachidonyl-CoA => Coenzyme A + PA(20:2(11Z,14Z)/20:4(5Z,8Z,11Z,14Z)); catalysed by 1-Acyl-sn-glycerol-3-phosphate acyltransferase epsilon

Proteins
Glycerol-3-phosphate dehydrogenase [NAD(+)], cytoplasmic (Gpd1, P13707); Glycerol-3-phosphate dehydrogenase [NAD(+)], cytoplasmic (Gpd1, Q5DTS5); 1-Acyl-sn-glycerol-3-phosphate acyltransferase epsilon (Agpat5, Q9D1E8); 1-acyl-sn-glycerol-3-phosphate acyltransferase epsilon (Agpat5, Q8CGN6); Phosphatidate cytidylyltransferase 2 (Cds2, Q99L43); Phosphatidate cytidylyltransferase 2 (Cds2, Q6NSU1); CDP-diacylglycerol--glycerol-3-phosphate 3-phosphatidyltransferase, mitochondrial (Pgs1, Q8BHF7); CDP-diacylglycerol--glycerol-3-phosphate 3-phosphatidyltransferase, mitochondrial (Pgs1, Q8R4R7); Phosphatidylglycerophosphatase and protein-tyrosine phosphatase 1 (Ptpmt1, Q66GT5); Phosphatidylglycerophosphatase and protein-tyrosine phosphatase 1 (Ptpmt1, Q9D622); Glycerol-3-phosphate acyltransferase; Cardiolipin synthase

Genes in the diagram
Gpam, Crls1

Metabolites
Arachidonyl-CoA; Coenzyme A; Cytidine monophosphate; Cytidine triphosphate; Dihydroxyacetone phosphate; Eicosadienoyl-CoA; Glycerol 3-phosphate; Hydrogen Ion; LysoPA(20:2(11Z,14Z)/0:0); NAD; NADH; PA(20:2(11Z,14Z)/20:4(5Z,8Z,11Z,14Z)); PG(16:0/16:0); Phosphate; Pyrophosphate; Water